946 (emmaatlls/git_repository): Transport, extracellular
Organism: an organism or community that the file does not name
17 reactions.
The model file names no subsystems; reactions are grouped by the subsystem or pathway that their identifiers have in BiGG, VMH, KEGG or MetaCyc, so a group may be only a fragment of its pathway.

reaction | equation | compartment | EC | gene rule | PMID
Acetaldehyde reversible transport | Acetaldehyde [extracellular space] <=> Acetaldehyde [cytosol] | several | - | none (spontaneous) | -
N-acetylneuraminate proton symport | N-Acetylneuraminate [extracellular space] + H+ [extracellular space] => N-Acetylneuraminate [cytosol] + H+ [cytosol] | several | - | - | -
L-asparagine transport in via sodium symport | L-Asparagine [extracellular space] + Sodium [extracellular space] => L-Asparagine [cytosol] + Sodium [cytosol] | several | - | - | -
Benzoate transport (diffusion) | Benzoate [extracellular space] <=> Benzoate [cytosol] | several | - | none (spontaneous) | -
CO2 transporter via diffusion | CO2 [extracellular space] <=> CO2 [cytosol] | several | - | none (spontaneous) | -
H2O transport via diffusion | H2O [extracellular space] <=> H2O [cytosol] | several | - | none (spontaneous) | -
Na+/Proline-L symporter | Sodium [extracellular space] + L-Proline [extracellular space] => Sodium [cytosol] + L-Proline [cytosol] | several | - | - | -
Thymidine transport in via sodium symport | Sodium [extracellular space] + Thymidine [extracellular space] => Sodium [cytosol] + Thymidine [cytosol] | several | - | - | -
Boundary reactions, extracellular space, both ways: L-Arginine; L-Cysteine; L-Glutamine; L-Lysine; Pyridoxine; L-Tyrosine.
Boundary reactions, cytosol, both ways: L-Aspartate.
Boundary reactions, extracellular space, leaves the system: Fe2+; NMN.